Naphthalene degradation in Fructilactobacillus sanfranciscensis
Subsystem of Lactobacillus sanfranciscensis DSM 20451 (Tjmoutinho/Lactobacillus), a genome-scale metabolic model of Fructilactobacillus sanfranciscensis. It holds 7 reactions and 3 genes.
The model file names no subsystems; reactions are grouped by the subsystem or pathway that their identifiers have in BiGG, VMH, KEGG or MetaCyc, so a group may be only a fragment of its pathway.

1. rxn04723 (rxn04723_c), EC 1.2.1.-
   H2O + NAD + 3-Methylsalicylaldehyde <-> NADH + 2 H+ + 3-Methylsalicylate  (cytosol)
   Genes: 1423800_._3_._peg_._611

2. (2-naphthyl)methanol:NAD+ oxidoreductase (rxn04736_c), EC 1.1.1.1
   NAD + (2-Naphthyl)methanol <-> NADH + H+ + 2-Naphthaldehyde  (cytosol)
   Genes: 1423800_._3_._peg_._366 or 1423800_._3_._peg_._392

3. rxn04737 (rxn04737_c), EC 1.2.1.-
   H2O + NAD + 2-Naphthaldehyde <-> NADH + 2 H+ + 2-Naphthoic acid  (cytosol)
   Genes: 1423800_._3_._peg_._611

4. salicylaldehyde:NAD+ oxidoreductase (rxn02107_c), EC 1.2.1.-, 1.2.1.65
   H2O + NAD + Salicylaldehyde <-> NADH + 2 H+ + SALC  (cytosol)
   Genes: 1423800_._3_._peg_._611

5. 1-hydroxymethylnaphthalene:NAD+ oxidoreductase (rxn04726_c), EC 1.1.1.1
   NAD + 1-Naphthalenemethanol <-> NADH + H+ + 1-Naphthaldehyde  (cytosol)
   Genes: 1423800_._3_._peg_._366 or 1423800_._3_._peg_._392

6. rxn04727 (rxn04727_c), EC 1.2.1.-
   H2O + NAD + 1-Naphthaldehyde <-> NADH + 2 H+ + 1-Naphthoic acid  (cytosol)
   Genes: 1423800_._3_._peg_._611

7. rxn04744 (rxn04744_c), EC 1.2.1.-
   H2O + NAD + 4-Hydroxymethylsalicylaldehyde <-> NADH + 2 H+ + 4-Hydroxymethylsalicylate  (cytosol)
   Genes: 1423800_._3_._peg_._611

Genes: 1423800_._3_._peg_._611, 1423800_._3_._peg_._366, 1423800_._3_._peg_._392